One subsystem of iLca12A_640 (Fxe/biomodels), a genome-scale metabolic model of an organism or community that the file does not name: 3 reactions and 5 genes.

1. D-Glucose-ABC transport, EC 7.5.2.-
   H2O [cytoplasm] + ATP [cytoplasm] + D-Glucose [extracellular] => ADP [cytoplasm] + Phosphate [cytoplasm] + D-Glucose [cytoplasm] + H+ [cytoplasm]
   Genes: (peg2422) or (peg2409)

2. Maltose-ABC transport, EC 3.6.3.18, 3.6.3.19, 3.A.1.1.-
   H2O [cytoplasm] + ATP [cytoplasm] + Maltose [extracellular] => ADP [cytoplasm] + Phosphate [cytoplasm] + H+ [cytoplasm] + Maltose [cytoplasm]
   Genes: (peg2422) or (peg2422) or (peg2409 and peg2412 and peg2413 and peg2414)

3. L-Arabinose-ABC transport
   H2O [cytoplasm] + ATP [cytoplasm] + L-Arabinose [extracellular] => ADP [cytoplasm] + Phosphate [cytoplasm] + H+ [cytoplasm] + L-Arabinose [cytoplasm]
   Genes: (peg2422) or (peg2409)

Genes: peg2422, peg2409, peg2412, peg2413, peg2414

Subsystem: Fructooligosaccharides(FOS) and Raffinose Utilization | Maltose and Maltodextrin Utilization